Metabolic pathways - Sphingobacterium sp. R2 (part 4 of 4)
KEGG pathway sprz01100
Organism: Sphingobacterium sp. R2 (Prokaryotes > Bacteria > Bacteroidota > Sphingobacterium)
Genes are placed on KEGG's reference pathway by orthology. The organism may not use every step.
Only part of this genome's gene assignments is listed here.

## Further reactions
* Itaconate <=> Itaconyl-CoA. ATP + Itaconate + CoA <=> ADP + Orthophosphate + Itaconyl-CoA (R02404, EC 6.2.1.5). Catalysed by succinyl-CoA synthetase alpha subunit: sucD; succinyl-CoA synthetase beta subunit: sucC.
* Glycerone phosphate <=> Methylglyoxal. Glycerone phosphate <=> Methylglyoxal + Orthophosphate (R01016, EC 4.2.3.3). Catalysed by methylglyoxal synthase: VXM68_17055.
* D-Ribulose 5-phosphate <=> D-Ribulose. ATP + D-Ribulose <=> ADP + D-Ribulose 5-phosphate (R01526, EC 2.7.1.16). Catalysed by L-ribulokinase: VXM68_02990.
* GDP <=> GTP. GTP + Pyruvate <=> GDP + Phosphoenolpyruvate (R00430, EC 2.7.1.40). Catalysed by pyruvate kinase: pyk.
* Guanine <=> GMP. GMP + Diphosphate <=> Guanine + 5-Phospho-alpha-D-ribose 1-diphosphate (R01229, EC 2.4.2.8). Catalysed by hypoxanthine phosphoribosyltransferase: hpt (VXM68_03495).
* Xanthine <=> Xanthosine 5'-phosphate. Xanthosine 5'-phosphate + Diphosphate <=> Xanthine + 5-Phospho-alpha-D-ribose 1-diphosphate (R02142, EC 2.4.2.8). Catalysed by hypoxanthine phosphoribosyltransferase: hpt.
* Xanthosine 5'-phosphate <=> Xanthosine. Xanthosine 5'-phosphate + H2O <=> Xanthosine + Orthophosphate (R02719, EC 3.1.3.5). Catalysed by 5'/3'-nucleotidase: surE.
* Deoxyguanosine <=> dGMP. dGMP + H2O <=> Deoxyguanosine + Orthophosphate (R01968, EC 3.1.3.5). Catalysed by 5'/3'-nucleotidase: surE.
* Tetrahydrofolate <=> 10-Formyltetrahydrofolate. 10-Formyltetrahydrofolate + H2O <=> Formate + Tetrahydrofolate (R00944, EC 3.5.1.10). Catalysed by formyltetrahydrofolate deformylase: purU (VXM68_01700).
* Tetrahydrofolate <=> 10-Formyltetrahydrofolate. L-Methionyl-tRNA + 10-Formyltetrahydrofolate <=> Tetrahydrofolate + N-Formylmethionyl-tRNA (R03940, EC 2.1.2.9). Catalysed by methionyl-tRNA formyltransferase: fmt (VXM68_13255).
* Tetrahydrofolate <=> 5,10-Methenyltetrahydrofolate. 5'-Phosphoribosylglycinamide + 5,10-Methenyltetrahydrofolate + H2O <=> 5'-Phosphoribosyl-N-formylglycinamide + Tetrahydrofolate (R04326, EC 2.1.2.2). Catalysed by phosphoribosylglycinamide formyltransferase 1: purN.
* AMP <=> Adenine. AMP + H2O <=> Adenine + D-Ribose 5-phosphate (R00182, EC 3.2.2.4). Catalysed by AMP nucleosidase: VXM68_19145.
* dATP <=> dADP. dATP + Pyruvate <=> dADP + Phosphoenolpyruvate (R01138, EC 2.7.1.40). Catalysed by pyruvate kinase: pyk.
* dADP <=> dAMP. ATP + dAMP <=> ADP + dADP (R01547, EC 2.7.4.3). Catalysed by adenylate kinase: VXM68_19920.
* dAMP <=> Deoxyadenosine. dAMP + H2O <=> Deoxyadenosine + Orthophosphate (R02088, EC 3.1.3.5). Catalysed by 5'/3'-nucleotidase: surE.
* IMP <=> Hypoxanthine. IMP + Diphosphate <=> Hypoxanthine + 5-Phospho-alpha-D-ribose 1-diphosphate (R01132, EC 2.4.2.8). Catalysed by hypoxanthine phosphoribosyltransferase: hpt.
* Dimethylallyl diphosphate <=> tRNA containing 6-isopentenyladenosine. Dimethylallyl diphosphate + tRNA adenine <=> Diphosphate + tRNA containing 6-isopentenyladenosine (R01122, EC 2.5.1.75). Catalysed by tRNA dimethylallyltransferase: miaA (VXM68_02280), miaA (VXM68_04865).
* alpha-D-Glucose <=> D-Fructose (R00878, EC 5.3.1.5). Catalysed by xylose isomerase: xylA (VXM68_21980).
* D-Fructose 1-phosphate <=> Glycerone phosphate. D-Fructose 1-phosphate <=> Glycerone phosphate + D-Glyceraldehyde (R02568, EC 4.1.2.13). Catalysed by fructose-bisphosphate aldolase, class II: fbaA.
* CMP <=> Cytidine. CMP + H2O <=> Cytidine + Orthophosphate (R00511, EC 3.1.3.5). Catalysed by 5'/3'-nucleotidase: surE.
* CMP <=> Cytidine. ATP + Cytidine <=> ADP + CMP (R00513, EC 2.7.1.48). Catalysed by uridine kinase: VXM68_19825.
* CMP <=> Cytidine. UTP + Cytidine <=> UDP + CMP (R00516). Catalysed by uridine kinase: VXM68_19825.
* CMP <=> Cytidine. GTP + Cytidine <=> GDP + CMP (R00517, EC 2.7.1.48). Catalysed by uridine kinase: VXM68_19825.
* CMP <=> Cytidine. dATP + Cytidine <=> dADP + CMP (R01548). Catalysed by uridine kinase: VXM68_19825.
* CMP <=> Cytidine. dGTP + Cytidine <=> dGDP + CMP (R02091). Catalysed by uridine kinase: VXM68_19825.
* CMP <=> Cytidine. dCTP + Cytidine <=> dCDP + CMP (R02371). Catalysed by uridine kinase: VXM68_19825.
* CMP <=> Cytidine. dUTP + Cytidine <=> dUDP + CMP (R02372). Catalysed by uridine kinase: VXM68_19825.
* CDP <=> CMP. ATP + CMP <=> ADP + CDP (R00512, EC 2.7.4.25). Catalysed by CMP/dCMP kinase: cmk (VXM68_17385).
* dCTP <=> dUTP. dCTP + H2O <=> dUTP + Ammonia (R02325, EC 3.5.4.13). Catalysed by dCTP deaminase: dcd (VXM68_04450).
* L-Serine <=> 5,10-Methylenetetrahydromethanopterin. L-Serine + 5,6,7,8-Tetrahydromethanopterin <=> 5,10-Methylenetetrahydromethanopterin + Glycine + H2O (R09099, EC 2.1.2.1). Catalysed by glycine hydroxymethyltransferase: glyA.
* Chitobiose <=> N-Acetyl-D-glucosamine. Chitobiose + H2O <=> 2 N-Acetyl-D-glucosamine (R00022, EC 3.2.1.52). Catalysed by beta-N-acetylhexosaminidase: VXM68_03895; hexosaminidase: VXM68_08180.
* Uroporphyrinogen I <=> Coproporphyrinogen I. Uroporphyrinogen I <=> Coproporphyrinogen I + 4 CO2 (R04972, EC 4.1.1.37). Catalysed by uroporphyrinogen decarboxylase: hemE.
* Heme <=> Heme O. Heme + H2O + trans,trans-Farnesyl diphosphate <=> Heme O + Diphosphate (R07411, EC 2.5.1.141). Catalysed by heme o synthase: cyoE (VXM68_08780).
* Hydroxyproline <=> L-1-Pyrroline-3-hydroxy-5-carboxylate. Hydroxyproline + NAD+ <=> L-1-Pyrroline-3-hydroxy-5-carboxylate + NADH + H+ (R03291, EC 1.5.1.2). Catalysed by pyrroline-5-carboxylate reductase: proC.
* Hydroxyproline <=> L-1-Pyrroline-3-hydroxy-5-carboxylate. Hydroxyproline + NADP+ <=> L-1-Pyrroline-3-hydroxy-5-carboxylate + NADPH + H+ (R03293, EC 1.5.1.2). Catalysed by pyrroline-5-carboxylate reductase: proC.
* UMP <=> Uridine. UMP + H2O <=> Uridine + Orthophosphate (R00963, EC 3.1.3.5). Catalysed by 5'/3'-nucleotidase: surE.
* UMP <=> Uracil. UMP + Diphosphate <=> Uracil + 5-Phospho-alpha-D-ribose 1-diphosphate (R00966, EC 2.4.2.9). Catalysed by uracil phosphoribosyltransferase: upp (VXM68_08225); pyrimidine operon attenuation protein / uracil phosphoribosyltransferase: VXM68_01455.
* UMP <=> Uridine. UTP + Uridine <=> UDP + UMP (R00967). Catalysed by uridine kinase: VXM68_19825.
* UMP <=> Uridine. GTP + Uridine <=> GDP + UMP (R00968, EC 2.7.1.48). Catalysed by uridine kinase: VXM68_19825.
* UMP <=> Uridine. ITP + Uridine <=> IDP + UMP (R00970). Catalysed by uridine kinase: VXM68_19825.
* UMP <=> Uridine. dGTP + Uridine <=> dGDP + UMP (R01880). Catalysed by uridine kinase: VXM68_19825.
* UMP <=> Uridine. dTTP + Uridine <=> dTDP + UMP (R02097). Catalysed by uridine kinase: VXM68_19825.
* UMP <=> Uridine. dCTP + Uridine <=> dCDP + UMP (R02327). Catalysed by uridine kinase: VXM68_19825.
* UMP <=> Uridine. dUTP + Uridine <=> dUDP + UMP (R02332). Catalysed by uridine kinase: VXM68_19825.
* Riboflavin <=> FMN. FMN + H2O <=> Riboflavin + Orthophosphate (R00548, EC 3.1.3.2). Catalysed by tartrate-resistant acid phosphatase type 5: VXM68_14905.
* Thiamin diphosphate <=> Thiamin monophosphate. Thiamin diphosphate + H2O <=> Thiamin monophosphate + Orthophosphate (R00615, EC 3.6.1.-). Catalysed by ribosome biogenesis GTPase / thiamine phosphate phosphatase: rsgA.
* Thiamin diphosphate <=> Thiamin triphosphate. Thiamin diphosphate + ADP <=> Thiamin triphosphate + AMP (R11319, EC 2.7.4.3). Catalysed by adenylate kinase: VXM68_19920.
* 2-Polyprenyl-6-methoxy-1,4-benzoquinone <=> 2-Polyprenyl-3-methyl-6-methoxy-1,4-benzoquinone. 2-Polyprenyl-6-methoxy-1,4-benzoquinone + S-Adenosyl-L-methionine <=> 2-Polyprenyl-3-methyl-6-methoxy-1,4-benzoquinone + S-Adenosyl-L-homocysteine (R08774). Catalysed by demethylmenaquinone methyltransferase / 2-methoxy-6-polyprenyl-1,4-benzoquinol methylase: ubiE.
* Links Ubiquinol and Ubiquinone. 2 Ubiquinol + Oxygen + 4 H+ <=> 2 Ubiquinone + 2 H2O + 4 H+ (R11325, EC 7.1.1.7). Catalysed by cytochrome bd ubiquinol oxidase subunit II: cydB (VXM68_12900).
* UDP-N-acetylmuramoyl-L-alanyl-gamma-D-glutamyl-meso-2,6-diaminopimelate <=> UDP-N-acetylmuramoyl-L-alanyl-D-glutamyl-6-carboxy-L-lysyl-D-alanyl-D-alanine. ATP + UDP-N-acetylmuramoyl-L-alanyl-gamma-D-glutamyl-meso-2,6-diaminopimelate + D-Alanyl-D-alanine <=> ADP + Orthophosphate + UDP-N-acetylmuramoyl-L-alanyl-D-glutamyl-6-carboxy-L-lysyl-D-alanyl-D-alanine (R04617, EC 6.3.2.10). Catalysed by UDP-N-acetylmuramoyl-tripeptide--D-alanyl-D-alanine ligase: murF (VXM68_04300).
* UDP-N-acetylmuramoyl-L-alanyl-D-glutamyl-6-carboxy-L-lysyl-D-alanyl-D-alanine <=> Undecaprenyl-diphospho-N-acetylmuramoyl-L-alanyl-D-glutamyl-meso-2,6-diaminopimeloyl-D-alanyl-D-alanine. UDP-N-acetylmuramoyl-L-alanyl-D-glutamyl-6-carboxy-L-lysyl-D-alanyl-D-alanine + di-trans,poly-cis-Undecaprenyl phosphate <=> UMP + Undecaprenyl-diphospho-N-acetylmuramoyl-L-alanyl-D-glutamyl-meso-2,6-diaminopimeloyl-D-alanyl-D-alanine (R05630, EC 2.7.8.13). Catalysed by phospho-N-acetylmuramoyl-pentapeptide-transferase: mraY (VXM68_09990).
* Undecaprenyl-diphospho-N-acetylmuramoyl-L-alanyl-D-glutamyl-meso-2,6-diaminopimeloyl-D-alanyl-D-alanine <=> Undecaprenyl-diphospho-N-acetylmuramoyl-(N-acetylglucosamine)-L-alanyl-D-glutamyl-meso-2,6-diaminopimeloyl-D-alanyl-D-alanine. Undecaprenyl-diphospho-N-acetylmuramoyl-L-alanyl-D-glutamyl-meso-2,6-diaminopimeloyl-D-alanyl-D-alanine + UDP-N-acetyl-alpha-D-glucosamine <=> Undecaprenyl-diphospho-N-acetylmuramoyl-(N-acetylglucosamine)-L-alanyl-D-glutamyl-meso-2,6-diaminopimeloyl-D-alanyl-D-alanine + UDP (R05032, EC 2.4.1.227). Catalysed by UDP-N-acetylglucosamine--N-acetylmuramyl-(pentapeptide) pyrophosphoryl-undecaprenol N-acetylglucosamine transferase: murG (VXM68_10005).
* Sucrose <=> D-Glucose + D-Fructose. Sucrose + H2O <=> D-Fructose + D-Glucose (R00801, EC 3.2.1.20). Catalysed by alpha-glucosidase: VXM68_13415.
* Cellobiose <=> D-Glucose. Cellobiose + H2O <=> 2 D-Glucose (R00306, EC 3.2.1.21). Catalysed by beta-glucosidase: VXM68_16820.
* Cellodextrin <=> Cellobiose. Cellodextrin + (n-2) H2O <=> (n-2) D-Glucose + Cellobiose (R02887, EC 3.2.1.21). Catalysed by beta-glucosidase: VXM68_16820.
* beta-D-Glucoside <=> D-Glucose. beta-D-Glucoside + H2O <=> D-Glucose + ROH (R03527, EC 3.2.1.21). Catalysed by beta-glucosidase: VXM68_16820.
* L-Arabinose <=> L-Ribulose (R01761, EC 5.3.1.4). Catalysed by L-arabinose isomerase: araA (VXM68_02980).
* 3-Hydroxyanthranilate <=> Cinnavalininate. 2 3-Hydroxyanthranilate + 4 Oxygen <=> Cinnavalininate + 2 Superoxide + 2 Hydrogen peroxide + 2 H+ (R02670, EC 1.11.1.21, 1.11.1.6). Catalysed by catalase: VXM68_15345; catalase-peroxidase: katG.
* Nicotinate D-ribonucleotide <=> Nicotinate. Nicotinate D-ribonucleotide + Diphosphate + ADP + Orthophosphate <=> Nicotinate + 5-Phospho-alpha-D-ribose 1-diphosphate + ATP + H2O + H+ (R01724, EC 6.3.4.21). Catalysed by nicotinate phosphoribosyltransferase: pncB (VXM68_11600).
* Nicotinate D-ribonucleotide <=> Nicotinate D-ribonucleoside. Nicotinate D-ribonucleotide + H2O <=> Nicotinate D-ribonucleoside + Orthophosphate (R03346, EC 3.1.3.5). Catalysed by 5'/3'-nucleotidase: surE.
* dGDP <=> dGTP. dGTP + Pyruvate <=> dGDP + Phosphoenolpyruvate (R01858, EC 2.7.1.40). Catalysed by pyruvate kinase: pyk.
* dGDP <=> dGMP. ATP + dGMP <=> ADP + dGDP (R02090, EC 2.7.4.8). Catalysed by guanylate kinase: gmk.
* dCDP <=> dCMP. ATP + dCMP <=> ADP + dCDP (R01665, EC 2.7.4.25). Catalysed by CMP/dCMP kinase: cmk.
* Indole <=> L-Tryptophan. L-Serine + Indole <=> L-Tryptophan + H2O (R00674, EC 4.2.1.20). Catalysed by tryptophan synthase alpha chain: trpA.
* Pyridoxal phosphate <=> Pyridoxamine phosphate. Pyridoxamine phosphate + H2O + Oxygen <=> Pyridoxal phosphate + Ammonia + Hydrogen peroxide (R00277, EC 1.4.3.5). Catalysed by pyridoxamine 5'-phosphate oxidase: pdxH.
* Thymidine <=> dTMP. dTMP + H2O <=> Thymidine + Orthophosphate (R01569, EC 3.1.3.5). Catalysed by 5'/3'-nucleotidase: surE.
* Maltose <=> D-Glucose. Maltose + H2O <=> 2 D-Glucose (R00028, EC 3.2.1.20). Catalysed by alpha-glucosidase: VXM68_13415.
* O-Acetyl-L-serine <=> S-Sulfo-L-cysteine. O-Acetyl-L-serine + Thiosulfate <=> S-Sulfo-L-cysteine + Acetate (R03132, EC 2.5.1.144). Catalysed by S-sulfo-L-cysteine synthase (O-acetyl-L-serine-dependent): cysM (VXM68_09715).
* Naringenin <=> Naringenin 7-O-beta-D-glucoside. Naringenin 7-O-beta-D-glucoside + H2O <=> Naringenin + beta-D-Glucose (R13081, EC 3.2.1.21). Catalysed by beta-glucosidase: VXM68_16820.
* (S)-4-Hydroxymandelonitrile <=> Dhurrin. Dhurrin + H2O <=> (S)-4-Hydroxymandelonitrile + beta-D-Glucose (R10035, EC 3.2.1.21). Catalysed by beta-glucosidase: VXM68_16820.
* L-Ribulose 5-phosphate <=> L-Ribulose. ATP + L-Ribulose <=> ADP + L-Ribulose 5-phosphate (R02439, EC 2.7.1.16). Catalysed by L-ribulokinase: VXM68_02990.
* Propanoate <=> Propanoyl-CoA. ATP + Propanoate + CoA <=> AMP + Diphosphate + Propanoyl-CoA (R00925, EC 6.2.1.1). Catalysed by acetyl-CoA synthetase: acs.
* D-Tagatose 6-phosphate <=> D-Tagatose 1,6-bisphosphate. D-Tagatose 6-phosphate + ATP <=> D-Tagatose 1,6-bisphosphate + ADP (R03236, EC 2.7.1.11). Catalysed by 6-phosphofructokinase 1: pfkA; 6-phosphofructokinase 2: VXM68_18005.
* D-Tagatose 6-phosphate <=> D-Tagatose 1,6-bisphosphate. CTP + D-Tagatose 6-phosphate <=> CDP + D-Tagatose 1,6-bisphosphate (R03237, EC 2.7.1.11). Catalysed by 6-phosphofructokinase 1: pfkA; 6-phosphofructokinase 2: VXM68_18005.
* D-Tagatose 6-phosphate <=> D-Tagatose 1,6-bisphosphate. UTP + D-Tagatose 6-phosphate <=> UDP + D-Tagatose 1,6-bisphosphate (R03238, EC 2.7.1.11). Catalysed by 6-phosphofructokinase 1: pfkA; 6-phosphofructokinase 2: VXM68_18005.
* D-Tagatose 6-phosphate <=> D-Tagatose 1,6-bisphosphate. ITP + D-Tagatose 6-phosphate <=> IDP + D-Tagatose 1,6-bisphosphate (R03239, EC 2.7.1.11). Catalysed by 6-phosphofructokinase 1: pfkA; 6-phosphofructokinase 2: VXM68_18005.
* L-Glutamate 5-semialdehyde <=> L-Glutamate. L-Glutamate 5-semialdehyde + NAD+ + H2O <=> L-Glutamate + NADH + H+ (R00245, EC 1.2.1.88). Catalysed by 1-pyrroline-5-carboxylate dehydrogenase: pruA.
* D-Galactose <=> D-Tagatose (R13545, EC 5.3.1.4). Catalysed by L-arabinose isomerase: araA.
* Arabinan <=> L-Arabinose. Arabinan + H2O <=> Arabinan + L-Arabinose (R01762, EC 3.2.1.55). Catalysed by alpha-L-arabinofuranosidase: VXM68_02965.
* Lactose <=> alpha-D-Glucose + D-Galactose. Lactose + H2O <=> alpha-D-Glucose + D-Galactose (R01678, EC 3.2.1.23). Catalysed by beta-galactosidase: VXM68_02825, VXM68_08270, VXM68_20705.
* sn-Glycerol 3-phosphate <=> Glycerol. ATP + Glycerol <=> ADP + sn-Glycerol 3-phosphate (R00847, EC 2.7.1.30). Catalysed by glycerol kinase: glpK (VXM68_12385).
* sn-Glycerol 3-phosphate <=> 1-Acyl-sn-glycerol 3-phosphate. Acyl phosphate + sn-Glycerol 3-phosphate <=> 1-Acyl-sn-glycerol 3-phosphate + Orthophosphate (R12241, EC 2.3.1.275). Catalysed by acyl phosphate:glycerol-3-phosphate acyltransferase: plsY (VXM68_21900).
* N-Acetyl-D-glucosamine 6-phosphate <=> D-Glucosamine 6-phosphate. N-Acetyl-D-glucosamine 6-phosphate + H2O <=> D-Glucosamine 6-phosphate + Acetate (R02059, EC 3.5.1.25). Catalysed by N-acetylglucosamine-6-phosphate deacetylase: nagA (VXM68_03750), nagA (VXM68_14030).
* N-Acetyl-D-glucosamine 6-phosphate <=> N-Acetylmuramic acid 6-phosphate. (R)-Lactate + N-Acetyl-D-glucosamine 6-phosphate <=> N-Acetylmuramic acid 6-phosphate + H2O (R08555, EC 4.2.1.126). Catalysed by N-acetylmuramic acid 6-phosphate etherase: murQ (VXM68_03685).
* Globotriaosylceramide <=> Globoside. H2O + Globoside <=> N-Acetyl-D-galactosamine + Globotriaosylceramide (R05963, EC 3.2.1.52). Catalysed by hexosaminidase: VXM68_08180.
* GM3 <=> GM2. GM2 + H2O <=> GM3 + N-Acetyl-D-galactosamine (R06004, EC 3.2.1.52). Catalysed by hexosaminidase: VXM68_08180.
* Cardiolipin <=> Phosphatidylglycerol. 2 Phosphatidylglycerol <=> Cardiolipin + Glycerol (R07390, EC 2.7.8.-). Catalysed by cardiolipin synthase A/B: cls (VXM68_12130).
* D-Glucose 6-phosphate <=> D-Fructose 6-phosphate (R00771, EC 5.3.1.9). Catalysed by glucose-6-phosphate isomerase: pgi.
* Lactosylceramide <=> Glucosylceramide. Lactosylceramide + H2O <=> Glucosylceramide + D-Galactose (R03355, EC 3.2.1.23). Catalysed by beta-galactosidase: VXM68_02825, VXM68_08270, VXM68_20705.
* Lactosylceramide sulfate <=> Gangliotriaosylceramide-II3 sulfate. Gangliotriaosylceramide-II3 sulfate + H2O <=> Lactosylceramide sulfate + N-Acetyl-D-galactosamine (R12963, EC 3.2.1.52). Catalysed by hexosaminidase: VXM68_08180.
* Cys-Gly <=> Glycine + L-Cysteine. Cys-Gly + H2O <=> L-Cysteine + Glycine (R00899, EC 3.4.13.-). Catalysed by dipeptidase D: VXM68_19285.
* R-S-Cysteinylglycine <=> S-Substituted L-cysteine. R-S-Cysteinylglycine + H2O <=> S-Substituted L-cysteine + Glycine (R04951, EC 3.4.13.-). Catalysed by dipeptidase D: VXM68_19285.
* L-Fucono-1,5-lactone <=> L-Fuconate. L-Fucono-1,5-lactone + H2O <=> L-Fuconate (R10689, EC 3.1.1.120). Catalysed by L-fucono-1,5-lactonase: VXM68_22080.
* L-Asparagine <=> L-Aspartate. ATP + L-Aspartate + Ammonia <=> AMP + Diphosphate + L-Asparagine (R00483, EC 6.3.1.1). Catalysed by aspartate--ammonia ligase: asnA (VXM68_20000).
* L-Asparagine <=> L-Aspartate. ATP + L-Aspartate + L-Glutamine + H2O <=> AMP + Diphosphate + L-Asparagine + L-Glutamate (R00578, EC 6.3.5.4). Catalysed by asparagine synthase (glutamine-hydrolysing): asnB (VXM68_01040).
* 2-Oxosuccinamate <=> Oxaloacetate. 2-Oxosuccinamate + H2O <=> Oxaloacetate + Ammonia (R00348, EC 3.5.1.3). Catalysed by omega-amidase: VXM68_02220.
* D-Xylose <=> D-Xylulose (R01432, EC 5.3.1.5). Catalysed by xylose isomerase: xylA.
* Deoxycytidine <=> dCMP. dCMP + H2O <=> Deoxycytidine + Orthophosphate (R01664, EC 3.1.3.5). Catalysed by 5'/3'-nucleotidase: surE.
* Pyridoxal <=> Pyridoxamine. Pyridoxamine + H2O + Oxygen <=> Pyridoxal + Ammonia + Hydrogen peroxide (R01710, EC 1.4.3.5). Catalysed by pyridoxamine 5'-phosphate oxidase: pdxH.
* Pyridoxal <=> Pyridoxine. Pyridoxine + Oxygen <=> Pyridoxal + Hydrogen peroxide (R01711, EC 1.4.3.5). Catalysed by pyridoxamine 5'-phosphate oxidase: pdxH.
* O-Acetyl-L-homoserine <=> L-Homoserine. Acetyl-CoA + L-Homoserine <=> CoA + O-Acetyl-L-homoserine (R01776, EC 2.3.1.31). Catalysed by homoserine O-acetyltransferase/O-succinyltransferase: metX; homoserine O-succinyltransferase/O-acetyltransferase: metA.
* Nicotinamide-beta-riboside <=> Nicotinamide D-ribonucleotide. Nicotinamide D-ribonucleotide + H2O <=> Nicotinamide-beta-riboside + Orthophosphate (R02323, EC 3.1.3.5). Catalysed by 5'/3'-nucleotidase: surE.
* Nicotinamide D-ribonucleotide <=> NAD+. ATP + Nicotinamide D-ribonucleotide <=> Diphosphate + NAD+ (R00137, EC 2.7.7.18). Catalysed by nicotinate-nucleotide adenylyltransferase: nadD.
* L-Rhamnose <=> L-Rhamnulose (R02437, EC 5.3.1.14). Catalysed by L-rhamnose isomerase / sugar isomerase: VXM68_02725.
* Deoxyuridine <=> dUMP. dUMP + H2O <=> Deoxyuridine + Orthophosphate (R02102, EC 3.1.3.5). Catalysed by 5'/3'-nucleotidase: surE.
* beta-D-Fructose 6-phosphate <=> alpha-D-Glucose 6-phosphate. alpha-D-Glucose 6-phosphate <=> beta-D-Fructose 6-phosphate (R02740, EC 5.3.1.9). Catalysed by glucose-6-phosphate isomerase: pgi.
* (3R)-3-Hydroxyacyl-[acyl-carrier protein] <=> trans-2,3-Dehydroacyl-[acyl-carrier protein]. (3R)-3-Hydroxyacyl-[acyl-carrier protein] <=> trans-2,3-Dehydroacyl-[acyl-carrier protein] + H2O (R10208, EC 4.2.1.59). Catalysed by UDP-3-O-[3-hydroxymyristoyl] N-acetylglucosamine deacetylase / 3-hydroxyacyl-[acyl-carrier-protein] dehydratase: VXM68_07145.
* UDP-N-acetylmuramoyl-L-alanine <=> UDP-N-acetylmuramoyl-L-alanyl-D-glutamate. ATP + UDP-N-acetylmuramoyl-L-alanine + D-Glutamate <=> ADP + Orthophosphate + UDP-N-acetylmuramoyl-L-alanyl-D-glutamate (R02783, EC 6.3.2.9). Catalysed by UDP-N-acetylmuramoylalanine--D-glutamate ligase: murD (VXM68_09995).
* UDP-N-acetylmuramoyl-L-alanyl-gamma-D-glutamyl-L-lysine <=> UDPMurNAc(oyl-L-Ala-D-gamma-Glu-L-Lys-D-Ala-D-Ala). ATP + UDP-N-acetylmuramoyl-L-alanyl-gamma-D-glutamyl-L-lysine + D-Alanyl-D-alanine <=> ADP + Orthophosphate + UDPMurNAc(oyl-L-Ala-D-gamma-Glu-L-Lys-D-Ala-D-Ala) (R04573, EC 6.3.2.10). Catalysed by UDP-N-acetylmuramoyl-tripeptide--D-alanyl-D-alanine ligase: murF.
* UDPMurNAc(oyl-L-Ala-D-gamma-Glu-L-Lys-D-Ala-D-Ala) <=> MurAc(oyl-L-Ala-D-gamma-Glu-L-Lys-D-Ala-D-Ala)-diphospho-undecaprenol. UDPMurNAc(oyl-L-Ala-D-gamma-Glu-L-Lys-D-Ala-D-Ala) + di-trans,poly-cis-Undecaprenyl phosphate <=> UMP + MurAc(oyl-L-Ala-D-gamma-Glu-L-Lys-D-Ala-D-Ala)-diphospho-undecaprenol (R05629, EC 2.7.8.13). Catalysed by phospho-N-acetylmuramoyl-pentapeptide-transferase: mraY.
* MurAc(oyl-L-Ala-D-gamma-Glu-L-Lys-D-Ala-D-Ala)-diphospho-undecaprenol <=> Undecaprenyl-diphospho-N-acetylmuramoyl-(N-acetylglucosamine)-L-alanyl-gamma-D-glutamyl-L-lysyl-D-alanyl-D-alanine. MurAc(oyl-L-Ala-D-gamma-Glu-L-Lys-D-Ala-D-Ala)-diphospho-undecaprenol + UDP-N-acetyl-alpha-D-glucosamine <=> Undecaprenyl-diphospho-N-acetylmuramoyl-(N-acetylglucosamine)-L-alanyl-gamma-D-glutamyl-L-lysyl-D-alanyl-D-alanine + UDP (R05662, EC 2.4.1.227). Catalysed by UDP-N-acetylglucosamine--N-acetylmuramyl-(pentapeptide) pyrophosphoryl-undecaprenol N-acetylglucosamine transferase: murG.
* Pantetheine <=> Pantetheine 4'-phosphate. ATP + Pantetheine <=> ADP + Pantetheine 4'-phosphate (R02971, EC 2.7.1.33). Catalysed by type I pantothenate kinase: coaA.
* UDP-N-acetylmuramoyl-L-alanine <=> UDP-N-acetylmuramate. ATP + UDP-N-acetylmuramate + L-Alanine <=> ADP + Orthophosphate + UDP-N-acetylmuramoyl-L-alanine (R03193, EC 6.3.2.8). Catalysed by UDP-N-acetylmuramate--alanine ligase: murC (VXM68_10010).
* 3'-AMP <=> Adenosine. 3'-AMP + H2O <=> Adenosine + Orthophosphate (R01562, EC 3.1.3.6). Catalysed by 5'/3'-nucleotidase: surE.
* 3'-UMP <=> Uridine. 3'-UMP + H2O <=> Uridine + Orthophosphate (R01877, EC 3.1.3.6). Catalysed by 5'/3'-nucleotidase: surE.
* Carbamate <=> Carbamoyl phosphate. ATP + Carbamate <=> ADP + Carbamoyl phosphate (R01395, EC 6.3.5.5). Catalysed by carbamoyl-phosphate synthase large subunit: carB; carbamoyl-phosphate synthase small subunit: carA.
* D-Allose 6-phosphate <=> D-Allulose 6-phosphate (R09030, EC 5.3.1.6). Catalysed by ribose 5-phosphate isomerase B: rpiB.
* 3'-CMP <=> Cytidine. 3'-CMP + H2O <=> Cytidine + Orthophosphate (R02370, EC 3.1.3.6). Catalysed by 5'/3'-nucleotidase: surE.
* Globoside <=> alpha-D-Galactosyl-(1->4)-beta-D-galactosyl-(1->4)-beta-D-glucosyl-(1<->1)-ceramide. alpha-D-Galactosyl-(1->4)-beta-D-galactosyl-(1->4)-beta-D-glucosyl-(1<->1)-ceramide + N-Acetyl-D-galactosamine <=> Globoside + H2O (R04184, EC 3.2.1.52). Catalysed by hexosaminidase: VXM68_08180.
* N-Acetyl-D-galactosaminyl-(N-acetylneuraminyl)-D-galactosyl-D-glucosylceramide <=> GM3. N-Acetyl-D-galactosaminyl-(N-acetylneuraminyl)-D-galactosyl-D-glucosylceramide + H2O <=> GM3 + N-Acetyl-D-galactosamine (R04586, EC 3.2.1.52). Catalysed by hexosaminidase: VXM68_08180.
* Selenohomocysteine <=> L-Selenomethionine. Selenohomocysteine + 5-Methyltetrahydropteroyltri-L-glutamate <=> L-Selenomethionine + Tetrahydropteroyltri-L-glutamate (R09365, EC 2.1.1.14). Catalysed by 5-methyltetrahydropteroyltriglutamate--homocysteine methyltransferase: metE.
* L-Selenomethionine <=> Selenomethionyl-tRNA(Met). ATP + L-Selenomethionine + tRNA(Met) <=> AMP + Diphosphate + Selenomethionyl-tRNA(Met) (R04773, EC 6.1.1.10). Catalysed by methionyl-tRNA synthetase: metG (VXM68_05665).
* D-Urobilinogen <=> Bilirubin beta-diglucuronide. Bilirubin beta-diglucuronide + 2 H2O + 3 Reduced acceptor <=> D-Urobilinogen + 2 D-Glucuronate + 3 Acceptor (R04979, EC 3.2.1.31). Catalysed by beta-glucuronidase: VXM68_10485.
* GA2 <=> Lactosylceramide. GA2 + H2O <=> Lactosylceramide + N-Acetyl-D-galactosamine (R03492, EC 3.2.1.52). Catalysed by hexosaminidase: VXM68_08180.
* Guanosine 3'-phosphate <=> Guanosine. Guanosine 3'-phosphate + H2O <=> Guanosine + Orthophosphate (R02148, EC 3.1.3.6). Catalysed by 5'/3'-nucleotidase: surE.
* Linamarin <=> Acetone cyanohydrin. Linamarin + H2O <=> Acetone cyanohydrin + beta-D-Glucose (R10040, EC 3.2.1.21). Catalysed by beta-glucosidase: VXM68_16820.
* Acyl-[acyl-carrier protein] <=> Acyl phosphate. Acyl-[acyl-carrier protein] + Orthophosphate <=> Acyl phosphate + Acyl-carrier protein (R12240, EC 2.3.1.274). Catalysed by phosphate acyltransferase: plsX (VXM68_09385).
* Daidzin <=> Daidzein. Daidzin + H2O <=> Daidzein + beta-D-Glucose (R13051, EC 3.2.1.21). Catalysed by beta-glucosidase: VXM68_16820.
* Acyl-[acyl-carrier protein] + Malonyl-[acyl-carrier protein] <=> 3-Oxoacyl-[acyl-carrier protein] + CO2 + Acyl-carrier protein (R02768, EC 2.3.1.179). Catalysed by 3-oxoacyl-[acyl-carrier-protein] synthase II: fabF.

## Other genes on the map
* atpB (VXM68_01650): F-type H+-transporting ATPase subunit a [K02108]
* atpE (VXM68_01645): F-type H+-transporting ATPase subunit c [K02110]
* atpA (VXM68_01630): F-type H+/Na+-transporting ATPase subunit alpha [K02111; EC 7.1.2.2, 7.2.2.1]
* atpD (VXM68_03005): F-type H+/Na+-transporting ATPase subunit beta [K02112; EC 7.1.2.2, 7.2.2.1]
* atpH (VXM68_01635): F-type H+-transporting ATPase subunit delta [K02113]
* atpC (VXM68_03010): F-type H+-transporting ATPase subunit epsilon [K02114]
* atpG (VXM68_01625): F-type H+-transporting ATPase subunit gamma [K02115]
* VXM68_09980: penicillin-binding protein [K03587; EC 3.4.16.4]
* mtgA (VXM68_08815): peptidoglycan glycosyltransferase [K03814; EC 2.4.99.28]
* mrdA (VXM68_00180): penicillin-binding protein 2 [K05515; EC 3.4.16.4]
* VXM68_16265: 4,4'-diapolycopenoate synthase / 4,4'-diaponeurosporenal dehydrogenase [K25072; EC 1.2.99.10, 1.2.99.-]

## Modules complete in this genome
* Lysine biosynthesis, DAP aminotransferase pathway, aspartate => lysine (M00527)
* Valine/isoleucine biosynthesis, pyruvate => valine / 2-oxobutanoate => isoleucine (M00019)
* Tryptophan biosynthesis, chorismate => tryptophan (M00023)
* C10-C20 isoprenoid biosynthesis, bacteria (M00364)
* De novo purine biosynthesis, PRPP + glutamine => IMP (M00048)
* Adenine ribonucleotide biosynthesis, IMP => ADP,ATP (M00049)
* CMP-KDO biosynthesis, ribulose-5P => CMP-KDO (M00063)
* Histidine degradation, histidine => N-formiminoglutamate => glutamate (M00045)
* NADH:quinone oxidoreductase, prokaryotes (M00144)
* Citrate cycle, first carbon oxidation, oxaloacetate => 2-oxoglutarate (M00010)
* Citrate cycle, second carbon oxidation, 2-oxoglutarate => oxaloacetate (M00011)
* Glycolysis, core module involving three-carbon compounds (M00002)
* Gluconeogenesis, oxaloacetate => fructose-6P (M00003)
* Glycolysis (Embden-Meyerhof pathway), glucose => pyruvate (M00001)
* NAD biosynthesis, aspartate => quinolinate => NAD (M00115)
* Pentose phosphate pathway, non-oxidative phase, fructose-6P => ribose-5P (M00007)
* Proline biosynthesis, glutamate => proline (M00015)
* Coenzyme A biosynthesis, pantothenate => CoA (M00120)
* Heme biosynthesis, plants and bacteria, glutamate => heme (M00121)
* C5 isoprenoid biosynthesis, non-mevalonate pathway (M00096)
* Glycine cleavage system (M00621)
* Galactose degradation, Leloir pathway, galactose => alpha-D-glucose-1P (M00632)
* UDP-Gal biosynthesis, Gal => UDP-Gal (M00554)
* Isoleucine biosynthesis, threonine => 2-oxobutanoate => isoleucine (M00570)
* F-type ATPase, prokaryotes and chloroplasts (M00157)
* Leucine biosynthesis, 2-oxoisovalerate => 2-oxoisocaproate (M00432)
* Fatty acid biosynthesis, elongation (M00083)
* Phosphatidylethanolamine (PE) biosynthesis, PA => PS => PE (M00093)
* dTDP-L-Rha biosynthesis, Glc-1P => dTDP-L-Rha (M00793)
* Glycogen biosynthesis, glucose-1P => glycogen/starch (M00854)
* Lipoic acid biosynthesis, plants and bacteria, octanoyl-ACP => dihydrolipoyl-E2/H (M00881)
* Proline metabolism (M00972)
* Thiamine salvage pathway, HMP/HET => TMP (M00899)
* GDP-L-Fuc biosynthesis, GDP-Man => GDP-L-Fuc (M01016)
* Methylcitrate cycle (M00982)
